Cardiolipin Biosynthesis CL(20:2(11Z,14Z)/20:2(11Z,14Z)/16:0/18:4(6Z,9Z,12Z,15Z)) (SMP0329603)

Organism: Mus musculus
Category: Metabolite Pathway / Metabolic

Description:
Cardiolipin (CL) is an important component of the inner mitochondrial membrane where it constitutes about 20% of the total lipid composition. It is essential for the optimal function of numerous enzymes that are involved in mitochondrial energy metabolism (Wikipedia). Cardiolipin biosynthesis occurs mainly in the mitochondria, but there also exists an alternative synthesis route for CDP-diacylglycerol that takes place in the endoplasmic reticulum. This second route may supplement this pathway. All membrane-localized enzymes are coloured dark green in the image. First, dihydroxyacetone phosphate (or glycerone phosphate) from glycolysis is used by the cytosolic enzyme glycerol-3-phosphate dehydrogenase [NAD(+)] to synthesize sn-glycerol 3-phosphate. Second, the mitochondrial outer membrane enzyme glycerol-3-phosphate acyltransferase esterifies an acyl-group to the sn-1 position of sn-glycerol 3-phosphate to form 1-acyl-sn-glycerol 3-phosphate (lysophosphatidic acid or LPA). Third, the enzyme 1-acyl-sn-glycerol-3-phosphate acyltransferase converts LPA into phosphatidic acid (PA or 1,2-diacyl-sn-glycerol 3-phosphate) by esterifying an acyl-group to the sn-2 position of the glycerol backbone. PA is then transferred to the inner mitochondrial membrane to continue cardiolipin synthesis. Fourth, magnesium-dependent phosphatidate cytidylyltransferase catalyzes the conversion of PA into CDP-diacylglycerol. Fifth, CDP-diacylglycerol--glycerol-3-phosphate 3-phosphatidyltransferase synthesizes phosphatidylglycerophosphate (PGP). Sixth, phosphatidylglycerophosphatase and protein-tyrosine phosphatase dephosphorylates PGP to form phosphatidylglycerol (PG). Last, cardiolipin synthase catalyzes the synthesis of cardiolipin by transferring a phosphatidyl group from a second CDP-diacylglycerol to PG. It requires a divalent metal cation cofactor.

References:
PMID 3027100, PMID 3755721, PMID 3015943, PMID 1721057, PMID 16682971, PMID 16141072